# Phosphatidylethanolamine Biosynthesis PE(24:0/20:4(5Z,8Z,11Z,14Z)) (SMP0015855, PW016727)

Organism: Homo sapiens
Category: Metabolite Pathway / Metabolic

## Summary
Phosphatidylethanolamines (PE) are a class of phospholipids that incorporate a phosphoric acid headgroup into a diacylglycerol backbone. They are the second most abundant phospholipid in eukaryotic cell membranes, and contrary to phosphatidylcholine, it is concentrated with phosphatidylserine in the cell membrane's inner leaflet. In Homo sapiens, there exist two phosphatidylethanolamine biosynthesis pathways. In the visualization, all enzymes that are dark green in colour are membrane-localized. The first pathway synthesizes phosphatidylethanolamine from ethanolamine via the Kennedy pathway. First, the cytosol-localized enzyme choline/ethanolamine kinase catalyzes the conversion of choline into phosphocholine. Second, choline-phosphate cytidylyltransferase, localized to the endoplasmic reticulum membrane, catalyzes the conversion of phosphocholine to CDP-choline. Last, choline/ethanolaminephosphotransferase catalyzes phosphatidylcholine biosynthesis from CDP-choline. It requires either magnesium or manganese ions as cofactors. Phosphatidylethanolamine is also synthesized from phosphatidylserine at the mitochondrial inner membrane by phosphatidylserine decarboxylase. Phosphatidylserine, itself, is synthesized using a base-exchange reaction with phosphatidylcholine. This reaction is catalyzed by phosphatidylserine synthase which is located in the endoplasmic reticulum membrane.

## Steps
1. PC(24:0/20:4(5Z,8Z,11Z,14Z)) + L-Serine => PS(24:0/20:4(5Z,8Z,11Z,14Z)) + Choline; enzyme: Phosphatidylserine synthase 1 (PTDSS1); EC 2.7.8.-
2. PS(24:0/20:4(5Z,8Z,11Z,14Z)) => PE(24:0/20:4(5Z,8Z,11Z,14Z)) + Carbon dioxide; enzyme: Phosphatidylserine decarboxylase proenzyme (PISD)
3. Ethanolamine + Adenosine triphosphate => Adenosine diphosphate + Hydrogen Ion + O-Phosphoethanolamine; enzyme: Choline kinase alpha (CHKA); EC 2.7.1.82
4. Cytidine triphosphate + O-Phosphoethanolamine => CDP-Ethanolamine + Pyrophosphate; enzyme: Ethanolamine-phosphate cytidylyltransferase (PCYT2); EC 2.7.7.14
5. CDP-Ethanolamine + DG(24:0/20:4(5Z,8Z,11Z,14Z)/0:0) => Cytidine monophosphate + PE(24:0/20:4(5Z,8Z,11Z,14Z)); enzyme: Choline/ethanolaminephosphotransferase 1 (CEPT1)

## Linked pathways
Phosphatidylcholine Biosynthesis via PC(24:0/20:4(5Z,8Z,11Z,14Z))

## Proteins
Phosphatidylserine synthase 1 (PTDSS1, P48651); Phosphatidylserine decarboxylase proenzyme (PISD, Q9UG56); Ethanolamine-phosphate cytidylyltransferase (PCYT2, Q99447); Choline/ethanolaminephosphotransferase 1 (CEPT1, Q9Y6K0); Choline kinase alpha (CHKA, P35790)

## Metabolites
Adenosine diphosphate; Adenosine triphosphate; CDP-Ethanolamine; Carbon dioxide; Choline; Cytidine monophosphate; Cytidine triphosphate; DG(24:0/20:4(5Z,8Z,11Z,14Z)/0:0); Ethanolamine; Hydrogen Ion; L-Serine; O-Phosphoethanolamine; PC(24:0/20:4(5Z,8Z,11Z,14Z)); PE(24:0/20:4(5Z,8Z,11Z,14Z)); PS(24:0/20:4(5Z,8Z,11Z,14Z)); Pyrophosphate

## References
PMID 22791820, PMID 10893425, PMID 19915674, PMID 1618328, PMID 16554811, PMID 15489334, PMID 9083101, PMID 14702039